One subsystem of AGORA2 Escherichia coli P0302293 8, a genome-scale metabolic model of Escherichia coli P0302293 8, version 2.01: 20 reactions and 15 genes.

- Maltose + maltotriose → D-glucose + Maltotetraose in the cytosol. Amylomaltase (maltotriose) (EC 2.4.1.25), encoded by ECP03022938_RS05445. MetaNetX MNXR94163.
- Maltose + phosphate ⇌ beta D-Glucose 1-phosphate + D-glucose in the cytosol. Maltose phosphorylase (EC 2.4.1.8), encoded by ECP03022938_RS16020 and ECP03022938_RS16020. MetaNetX MNXR93724.
- phosphate + Trehalose ⇌ beta D-Glucose 1-phosphate + D-glucose in the cytosol. alpha,alpha-Trehalose:orthophosphate beta-D-glucosyltransferase (EC 2.4.1.64), encoded by ECP03022938_RS16020 and ECP03022938_RS16020. MetaNetX MNXR93767.
- Maltose + Maltotetraose → D-glucose + maltopentaose in the cytosol. Amylomaltase (maltotetraose) (EC 2.4.1.25), encoded by ECP03022938_RS05445. MetaNetX MNXR94164.
- Maltose + maltopentaose → D-glucose + Maltohexaose in the cytosol. Amylomaltase (maltopentaose) (EC 2.4.1.25), encoded by ECP03022938_RS05445. MetaNetX MNXR94165.
- Maltose + Maltohexaose → D-glucose + maltoheptaose in the cytosol. Amylomaltase (maltohexaose) (EC 2.4.1.25), encoded by ECP03022938_RS05445. MetaNetX MNXR94166.
- maltoheptaose + phosphate ⇌ D-Glucose 1-phosphate + Maltohexaose in the cytosol. Maltodextrin phosphorylase (maltoheptaose) (EC 2.4.1.1), encoded by ECP03022938_RS05440. MetaNetX MNXR39736.
- maltopentaose + phosphate ⇌ D-Glucose 1-phosphate + Maltotetraose in the cytosol. Maltodextrin phosphorylase (maltopentaose) (EC 2.4.1.1), encoded by ECP03022938_RS05440. MetaNetX MNXR83380.
- Maltohexaose + phosphate ⇌ D-Glucose 1-phosphate + maltopentaose in the cytosol. Maltodextrin phosphorylase (maltohexaose) (EC 2.4.1.1), encoded by ECP03022938_RS05440. MetaNetX MNXR39735.
- cellobiose + H2O ⇌ 2 beta D-glucose in the cytosol. 1,4-beta-D-Glucan glucohydrolase, reversible (EC 3.2.1.21), encoded by ECP03022938_RS12010. MetaNetX MNXR14507.
- ADP alpha-D-glucoside(2-) → ADP + Glycogen + H+ in the cytosol. glycogen synthase (ADPGlc) (EC 2.4.1.21), encoded by ECP03022938_RS05375. MetaNetX MNXR80378.
- Glycogen + phosphate → D-Glucose 1-phosphate in the cytosol. glycogen phosphorylase, encoded by ECP03022938_RS05440 or ECP03022938_RS05380. MetaNetX MNXR93939.
- H2O + Maltose → 2 D-glucose in the cytosol. Alpha-Glucosidase (EC 3.2.1.20), encoded by ECP03022938_RS20650. KEGG R00028; MetaNetX MNXR101350.
- H2O + Maltose 6-phosphate → D-Glucose 6-phosphate + D-glucose in the cytosol. maltose-6-phosphate hydrolase (EC 3.2.1.122), encoded by ECP03022938_RS03945. MetaNetX MNXR93691.
- D-Glucose 6-phosphate + UDPglucose → H+ + alpha,alpha-Trehalose 6-phosphate + UDP in the cytosol. alpha,alpha-trehalose-phosphate synthase (UDP-forming) (EC 2.4.1.15), encoded by ECP03022938_RS13245. MetaNetX MNXR69996.
- H2O + alpha,alpha-Trehalose 6-phosphate → D-Glucose 6-phosphate + D-glucose in the cytosol. trehalose-6-phosphate hydrolase (EC 3.2.1.93), encoded by ECP03022938_RS01170. MetaNetX MNXR93690.
- H2O + alpha,alpha-Trehalose 6-phosphate → phosphate + Trehalose in the cytosol. trehalose-phosphatase (EC 3.1.3.12), encoded by ECP03022938_RS13240. MetaNetX MNXR5121.
- H2O + Trehalose → 2 D-glucose in the cytosol. Alpha, Alpha-Trehalase (EC 3.2.1.28), encoded by ECP03022938_RS16605 or ECP03022938_RS04815. KEGG R06103; MetaNetX MNXR95163.
- Acetyl-CoA + Maltose ⇌ Acetyl-maltose + CoA in the cytosol. maltose O-acetyltransferase (EC 2.3.1.79), encoded by ECP03022938_RS20370. MetaNetX MNXR3392.
- H2O + UDPglucose → D-Glucose 1-phosphate + 2 H+ + UMP in the cytosol. UDPglucose Pyrophosphohydrolase (EC 3.6.1.45, 3.6.1.8, 3.6.1.9), encoded by ECP03022938_RS20265. KEGG R00287; MetaNetX MNXR105070.

Subsystem: Starch and sucrose metabolism